Phenylalanine, tyrosine and tryptophan biosynthesis in an organism or community that the file does not name
Subsystem of bin_151 (hariszaf/microbetag), a genome-scale metabolic model of an organism or community that the file does not name. It holds 3 reactions and 1 gene.
The model file names no subsystems; reactions are grouped by the subsystem or pathway that their identifiers have in BiGG, VMH, KEGG or MetaCyc, so a group may be only a fragment of its pathway.

reaction | equation | compartment | EC | gene rule | PMID
Anthranilate synthase 2 | Chorismate + Ammonium → Anthranilate + H2O + H+ + Pyruvate | cytosol | 4.1.3.27 | - | -
Quinate dehydrogenase  NADP | Nicotinamide adenine dinucleotide phosphate + Quinate ⇌ 3-Dehydroquinate + H+ + Nicotinamide adenine dinucleotide phosphate - reduced | cytosol | - | - | -
SKDH_1 | 3-Dehydroshikimate + H+ + Nicotinamide adenine dinucleotide - reduced → Nicotinamide adenine dinucleotide + Shikimate | cytosol | - | bin_151_peg_2357 | -